One subsystem of AGORA2 Escherichia coli O104 H4 str Ec11 4987, a genome-scale metabolic model of Escherichia coli O104 H4 str Ec11 4987, version 2.01: 9 reactions and 22 genes.

1. 3, 4-Dihydroxyphenylethyleneglycol:NAD+ Oxidoreductase, EC 1.1.1.1
   3,4-Dihydroxymandelaldehyde + H+ + NADH <-> 3,4-Dihydroxyphenylethyleneglycol + NAD+  (cytosol)
   Genes: BAE69_RS18570 or WP_001386983.1 or WP_000061766.1 or BAE69_RS27830 or WP_000737352.1 or BAE69_RS25660 or BAE69_RS13750 or BAE69_RS11945 or WP_071589448.1 or BAE69_RS16015 or BAE69_RS24235

2. Arogenate dehydrogenase (NAD+), EC 1.3.1.43
   L-Arogenate + NAD+ <-> CO2 + NADH + L-tyrosine  (cytosol)
   Genes: 1240763.3.1233_10_23.peg

3. 2-iminoacetate synthase
   S-Adenosyl-L-methionine + NADPH + L-tyrosine <-> 5-Deoxyadenosine + H+ + Iminoglycine + L-methionine + NADP+ + p-Cresol  (cytosol)
   Genes: 1240763.3.2862.peg

4. Tyrosine Transaminase, EC 2.6.1.1, 2.6.1.5, 2.6.1.57, 2.6.1.9
   2-Oxoglutarate + L-tyrosine <-> 3-(4-hydroxyphenyl)pyruvate + L-glutamate  (cytosol)
   Genes: 1240763.3.2934_16.peg or 1240763.3.3299_21.peg or 1240763.3.4367_21.peg or 1240763.3.644_20.peg

5. 4-Hydroxyphenylpyruvate:oxygen oxidoreductase (decarboxylating)
   2 3-(4-hydroxyphenyl)pyruvate + O2 -> 2 4-hydroxyphenylacetate + 2 CO2  (cytosol)
   Genes: WP_000815352.1

6. 3-Maleylpyruvate cis-trans-isomerase
   Maleylpyruvate <-> 3-Fumarylpyruvate  (cytosol)
   Genes: WP_000969376.1 or WP_000861334.1

7. prephenate dehydrogenase, EC 1.3.1.12
   NAD+ + Prephenate -> 3-(4-hydroxyphenyl)pyruvate + CO2 + NADH  (cytosol)
   Genes: 1240763.3.1233_10_23.peg

8. PrephenateNADP+ oxidoreductase(decarboxylating), EC 1.3.1.13
   NADP+ + Prephenate -> 3-(4-hydroxyphenyl)pyruvate + CO2 + NADPH  (cytosol)
   Genes: BAE69_RS06285

9. Tyramine:Oxygen Oxidoreductase (Deaminating) (Flavin-Containing) (Cytosol), EC 1.4.3.21, 1.4.3.4, 1.4.9.2, 1.4.99.4
   H2O + O2 + Tyramine -> (4-hydroxyphenyl)acetaldehyde + Hydrogen peroxide + Ammonium  (cytosol)
   Genes: BAE69_RS25215

Genes: 1240763.3.2862.peg, BAE69_RS18570, WP_001386983.1, WP_000061766.1, BAE69_RS27830, WP_000737352.1, BAE69_RS25660, BAE69_RS13750, BAE69_RS11945, WP_071589448.1, BAE69_RS16015, BAE69_RS24235, WP_000815352.1, 1240763.3.1233_10_23.peg, WP_000969376.1, WP_000861334.1, BAE69_RS06285, BAE69_RS25215, 1240763.3.2934_16.peg, 1240763.3.3299_21.peg, 1240763.3.4367_21.peg, 1240763.3.644_20.peg

Subsystem: Tyrosine metabolism